Phenylalanine metabolism in Streptococcus agalactiae serotype III (strain NEM316)
Subsystem of Path2Models BMID000000141059, a genome-scale metabolic model of Streptococcus agalactiae serotype III (strain NEM316). It holds 4 reactions and 4 genes.
The model assigns no subsystems; reactions are grouped by the KEGG pathway of their KEGG reaction, so a group may be only a fragment of its pathway. Arrows are two-way because the pipeline did not curate directions.

- H(+) + H2O + 2-phenylacetamide <-> H(+) + NH4(+) + phenylacetate in the intracellular. 2-phenylacetamide amidohydrolase (EC 3.5.1.4), encoded by gbs1660.
- H2O + phenylacetyl-CoA(4-) <-> H(+) + CoA + phenylacetate in the intracellular. R09840 (EC 3.1.2.-), encoded by gbs1210.
- H(+) + NADH(2-) + 3-oxoadipyl-CoA(5-) <-> 3-hydroxyadipyl-CoA + NAD(+) in the intracellular. (S)-3-hydroxyacyl-CoA:NAD+ oxidoreductase (EC 1.1.1.157, 1.1.1.35), encoded by gbs1717.
- H(+) + NADH(2-) + acetyl-CoA(4-) <-> CoA + acetaldehyde + NAD(+) in the intracellular. acetaldehyde:NAD+ oxidoreductase (CoA-acetylating) (EC 1.2.1.10), encoded by gbs0053.

Genes: gbs1660, gbs1717, gbs1210, gbs0053